One subsystem of AOryzifermentans (Anna-cell/mimeco), a genome-scale metabolic model of an organism or community that the file does not name: 3 reactions and 1 gene.

1. (R)-S-Lactoylglutathione hydrolase, EC 3.1.2.6, 3.1.2.8
   H2O + (R)-S-Lactoylglutathione -> H+ + GSH + D-Lactate  (cytosol)
   Genes: WP_089178750.1

2. (R)-S-Lactoylglutathione methylglyoxal-lyase (isomerizing), EC 4.4.1.5
   (R)-S-Lactoylglutathione <-> GSH + 2-Oxopropanal  (cytosol)

3. S-(2-Hydroxyacyl)glutathione hydrolase, EC 3.1.2.6, 3.1.2.8
   H2O + S-(2-Hydroxyacyl)glutathione -> GSH + 2-Hydroxy carboxylate  (cytosol)
   Genes: WP_089178750.1

Subsystem: methylglyoxal degradation I